dicranin biosynthesis in Ectocarpus
Subsystem of phaeogem Ectocarpus sp6 SP, a genome-scale metabolic model of Ectocarpus. It holds 4 reactions and 5 genes.

reaction | equation | compartment | EC | gene rule | PMID
RXN-11680 | dioxygen + 2 a ferrocytochrome b5 + 2 H+ + a [glycerolipid]-linoleate → a [glycerolipid]-γ-linolenate + 2 a ferricytochrome b5 + 2 H2O | cytosol | - | (Ecto_sp6_S_contig53_13803_1 and Ecto_sp6_S_contig145_3809_1) or (Ecto_sp6_S_contig44_12359_1) or (Ecto_sp6_S_contig62_15053_1 and Ecto_sp6_S_contig94_18557_1) or (Ecto_sp6_S_contig94_18557_1) or (Ecto_sp6_S_contig62_15053_1) | -
RXN-11681 | a [glycerolipid]-γ-linolenate + dioxygen + 2 a ferrocytochrome b5 + 2 H+ → a [glycerolipid]-((9Z,12Z)-octadecadien-6-ynoate + 2 H2O + 2 a ferricytochrome b5 | cytosol | - | (Ecto_sp6_S_contig53_13803_1 and Ecto_sp6_S_contig145_3809_1) or (Ecto_sp6_S_contig44_12359_1) or (Ecto_sp6_S_contig94_18557_1) or (Ecto_sp6_S_contig62_15053_1) or (Ecto_sp6_S_contig62_15053_1 and Ecto_sp6_S_contig94_18557_1) | -
α-linolenate Δ6-desaturase | a [glycerolipid]-α-linolenate + dioxygen + 2 a ferrocytochrome b5 + 2 H+ → a [glycerolipid]-stearidonate + 2 a ferricytochrome b5 + 2 H2O | cytosol | - | (Ecto_sp6_S_contig44_12359_1) or (Ecto_sp6_S_contig94_18557_1) or (Ecto_sp6_S_contig53_13803_1 and Ecto_sp6_S_contig145_3809_1) or (Ecto_sp6_S_contig62_15053_1) or (Ecto_sp6_S_contig62_15053_1 and Ecto_sp6_S_contig94_18557_1) | -
RXN-11682 | a [glycerolipid]-stearidonate + 2 a ferrocytochrome b5 + dioxygen + 2 H+ → a [glycerolipid]-dicranin + 2 a ferricytochrome b5 + 2 H2O | cytosol | - | (Ecto_sp6_S_contig53_13803_1 and Ecto_sp6_S_contig145_3809_1) or (Ecto_sp6_S_contig44_12359_1) or (Ecto_sp6_S_contig62_15053_1 and Ecto_sp6_S_contig94_18557_1) or (Ecto_sp6_S_contig94_18557_1) or (Ecto_sp6_S_contig62_15053_1) | -